Pathway: Propanoate metabolism - Methanobrevibacter sp. TLL-48-HuF1
KEGG pathway metv00640
Organism: Methanobrevibacter sp. TLL-48-HuF1 (Prokaryotes > Archaea > Methanobacteriota > Methanobrevibacter)
Projected from a reference pathway through KEGG orthologs, so not all of it need apply to this organism.
Class: Metabolism > Carbohydrate metabolism

Reactions:
Propanoyl-CoA <=> Propionyladenylate. Propionyladenylate + CoA <=> AMP + Propanoyl-CoA (R00926, EC 6.2.1.1). Catalysed by acetyl-CoA synthetase: K4897_02165.
Propionyladenylate <=> Propanoate. ATP + Propanoate <=> Diphosphate + Propionyladenylate (R01354, EC 6.2.1.1). Catalysed by acetyl-CoA synthetase: K4897_02165.
Propanoate <=> Propanoyl-CoA. ATP + Propanoate + CoA <=> ADP + Orthophosphate + Propanoyl-CoA (R00920, EC 6.2.1.13). Catalysed by acetate---CoA ligase (ADP-forming): K4897_08205.
Propanoyl-CoA => 2-Oxobutanoate. 2 Oxidized ferredoxin + 2-Oxobutanoate + CoA <=> 2 Reduced ferredoxin + Propanoyl-CoA + CO2 + 2 H+ (R01199, EC 1.2.7.1). Catalysed by pyruvate ferredoxin oxidoreductase alpha subunit: porA (K4897_03365); pyruvate ferredoxin oxidoreductase beta subunit: K4897_03370; pyruvate ferredoxin oxidoreductase delta subunit: K4897_03360; pyruvate ferredoxin oxidoreductase gamma subunit: K4897_03355.
Enzyme N6-(dihydrolipoyl)lysine => Enzyme N6-(lipoyl)lysine. Enzyme N6-(dihydrolipoyl)lysine + NAD+ <=> Enzyme N6-(lipoyl)lysine + NADH + H+ (R07618, EC 1.8.1.4). Catalysed by dihydrolipoyl dehydrogenase: K4897_03755.
Succinate <=> Succinyl-CoA. ATP + Succinate + CoA <=> ADP + Orthophosphate + Succinyl-CoA (R00405, EC 6.2.1.5). Catalysed by succinyl-CoA synthetase alpha subunit: sucD (K4897_01600); succinyl-CoA synthetase beta subunit: sucC (K4897_06855).
